The Consensus Genome-Scale Metabolic Model of Yeast (hongzhonglu/digital_cell_course): Transport [c, v]
Organism: Saccharomyces cerevisiae S288C
46 reactions and 17 genes.

1. taurcholate via ABC system (r_1028)
   ATP [cytoplasm] + H2O [cytoplasm] + taurocholic acid [cytoplasm] => ADP [cytoplasm] + H+ [cytoplasm] + phosphate [cytoplasm] + taurocholic acid [vacuole]
   Genes: YBT1 [YLL048C]
   Evidence: PMID 9182565

2. glutathione transport (r_1168)
   glutathione [cytoplasm] <=> glutathione [vacuole]
   Genes: YCF1 [YDR135C] or BPT1 [YLL015W]
   Evidence: PMID 10790694

3. glycogen vacuolar 'transport' via autophagy (r_1174)
   glycogen [cytoplasm] => glycogen [vacuole]
   Evidence: PMID 11486014

4. L-aspartate transport (r_1189)
   H+ [vacuole] + L-aspartate [vacuole] => H+ [cytoplasm] + L-aspartate [cytoplasm]
   Genes: AVT6 [YER119C]
   Evidence: PMID 11274162

5. L-glutamate transport (r_1195)
   H+ [vacuole] + L-glutamate [vacuole] => H+ [cytoplasm] + L-glutamate [cytoplasm]
   Genes: AVT6 [YER119C]
   Evidence: PMID 11274162

6. L-histidine transport, vacuolar (r_1200)
   H+ [vacuole] + L-histidine [cytoplasm] => H+ [cytoplasm] + L-histidine [vacuole]
   Genes: YPQ1 [YOL092W] or VBA2 [YBR293W] or VBA3 [YCL069W] or VBA1 [YMR088C]
   Evidence: PMID 15572352

7. L-lysine transport (r_1212)
   H+ [vacuole] + L-lysine [cytoplasm] => H+ [cytoplasm] + L-lysine [vacuole]
   Genes: YPQ1 [YOL092W] or VBA2 [YBR293W] or VBA3 [YCL069W] or VBA1 [YMR088C]
   Evidence: PMID 15572352

8. putrescine transport (r_1252)
   H+ [vacuole] + putrescine [cytoplasm] <=> H+ [cytoplasm] + putrescine [vacuole]
   Genes: TPO1 [YLL028W] or TPO4 [YOR273C]
   Evidence: PMID 11171066

9. spermidine transport (r_1261)
   H+ [vacuole] + spermidine [cytoplasm] <=> H+ [cytoplasm] + spermidine [vacuole]
   Genes: TPO1 [YLL028W] or TPO4 [YOR273C]
   Evidence: PMID 11171066

10. spermine transport (r_1263)
   H+ [vacuole] + spermine [cytoplasm] <=> H+ [cytoplasm] + spermine [vacuole]
   Genes: TPO2 [YGR138C] or TPO1 [YLL028W] or TPO4 [YOR273C] or TPO3 [YPR156C]
   Evidence: PMID 11171066

11. glucose transport, vacuolar (r_1805)
   D-glucose [cytoplasm] <=> D-glucose [vacuole]
   Genes: VVS1 [YBR241C]

12. H+ diffusion (r_1831)
   H+ [cytoplasm] <=> H+ [vacuole]

13. trehalose vacuolar transport (r_2080)
   trehalose [cytoplasm] <=> trehalose [vacuole]

14. water diffusion (r_2099)
   H2O [cytoplasm] <=> H2O [vacuole]

15. Probable metabolite transport protein YBR241C (r_4168)
   D-fructose [cytoplasm] <=> D-fructose [vacuole]
   Genes: VVS1 [YBR241C]
   Note: added after new annotation (PR #142)

16. Probable metabolite transport protein YBR241C (r_4169)
   D-galactose [cytoplasm] <=> D-galactose [vacuole]
   Genes: VVS1 [YBR241C]
   Note: added after new annotation (PR #142)

17. Calcium-transporting ATPase 2 (EC 3.6.3.8) (Vacuolar Ca(2+)-ATPase) (r_4237)
   H2O [vacuole] + Ca(2+) [cytoplasm] + ATP [vacuole] => H+ [vacuole] + phosphate [vacuole] + Ca(2+) [vacuole] + ADP [vacuole]
   Genes: PMC1 [YGL006W]
   Note: added after new annotation (PR #142)

18. L-alanyl-L-glutamate transport in via proton symport (r_4399)
   H+ [cytoplasm] + Ala-Glu [cytoplasm] <=> H+ [vacuole] + Ala-Glu [vacuole]
   Note: added after the Biolog update (PR #149); rhea:35131;Ala-Glu_N Source

19. Ala-Thr transport via proton symport (r_4401)
   H+ [cytoplasm] + Ala-Thr [cytoplasm] <=> H+ [vacuole] + Ala-Thr [vacuole]
   Note: added after the Biolog update (PR #149); Ala-Thr_N Source

20. Gly-Met transport via proton symport (r_4423)
   H+ [cytoplasm] + Gly-Met [cytoplasm] <=> H+ [vacuole] + Gly-Met [vacuole]
   Note: added after the Biolog update (PR #149); seed:rxn12552;Gly-Met_N Source

21. Gly-Gln transport via proton symport (r_4425)
   H+ [cytoplasm] + Gly-Gln [cytoplasm] <=> H+ [vacuole] + Gly-Gln [vacuole]
   Note: added after the Biolog update (PR #149); seed:rxn12555;Gly-Gln_N Source

22. Ala-Gln transport via proton symport (r_4426)
   H+ [cytoplasm] + Ala-Gln [cytoplasm] <=> H+ [vacuole] + Ala-Gln [vacuole]
   Note: added after the Biolog update (PR #149); seed:rxn12568;Ala-Gln_N Source

23. Ala-His transport via proton symport (r_4430)
   H+ [cytoplasm] + Ala-His [cytoplasm] <=> H+ [vacuole] + Ala-His [vacuole]
   Note: added after the Biolog update (PR #149); seed:rxn12594;Ala-His_N Source

24. ala-L-asp-L transport via proton symport (r_4431)
   H+ [cytoplasm] + Ala-Asp [cytoplasm] <=> H+ [vacuole] + Ala-Asp [vacuole]
   Note: added after the Biolog update (PR #149); seed:rxn12628;Ala-Asp_N Source

25. Gly-Glu transport via proton symport (cytosol to vacuole) (r_4438)
   H+ [cytoplasm] + Gly-Glu [cytoplasm] <=> H+ [vacuole] + Gly-Glu [vacuole]
   Note: added after the Biolog update (PR #149); Gly-Glu_N Source

26. L-methionine transport, vacuoluar (r_4440)
   L-methionine [cytoplasm] <=> L-methionine [vacuole]
   Note: added after the Biolog update (PR #149); L-methionine_N Source

27. L-threonine transport, vacuoluar (r_4441)
   L-threonine [cytoplasm] <=> L-threonine [vacuole]
   Note: added after the Biolog update (PR #149); L-threonine_N Source

28. Met-Ala transport via proton symport (cytosol to vacuole) (r_4449)
   H+ [cytoplasm] + Met-Ala [cytoplasm] <=> H+ [vacuole] + Met-Ala [vacuole]
   Note: added after the Biolog update (PR #149); Met-Ala_N Source

29. Ala-Leu transport via proton symport (cytosol to vacuole) (r_4472)
   H+ [cytoplasm] + Ala-Leu [cytoplasm] <=> H+ [vacuole] + Ala-Leu [vacuole]
   Note: added after the Biolog update (PR #149); Ala-Leu_N Source

30. L-alanylglycine transport via proton antiport (r_4474)
   H+ [cytoplasm] + Ala-Gly [cytoplasm] <=> H+ [vacuole] + Ala-Gly [vacuole]
   Note: added after the Biolog update (PR #149); seed:rxn12625;Ala-Gly_N Source

31. Gly-Asn transport via proton symport (r_4479)
   H+ [cytoplasm] + Gly-Asn [cytoplasm] <=> H+ [vacuole] + Gly-Asn [vacuole]
   Note: added after the Biolog update (PR #149); Gly-Asn_N Source

32. L-alanine transport in via proton symport (r_4482)
   H+ [cytoplasm] + L-alanine [cytoplasm] <=> H+ [vacuole] + L-alanine [vacuole]
   Note: added after the Biolog update (PR #149); rhea:29443;L-alanine_N Source

33. Glycine transport (vacuole) (r_4483)
   H+ [cytoplasm] + L-glycine [cytoplasm] <=> H+ [vacuole] + L-glycine [vacuole]
   Note: added after the Biolog update (PR #149); rhea:28899;L-glycine_N Source

34. ATP transport (r_4619), EC 2.7.4.6
   ATP [cytoplasm] + ADP [vacuole] <=> ADP [cytoplasm] + ATP [vacuole]
   Note: added after Gapfilling (PR #185); rhea:34999; unknown transporter

35. D-mannose 6-phosphate transport (r_4620)
   D-mannose 6-phosphate [cytoplasm] <=> D-mannose 6-phosphate [vacuole]
   Note: added after Gapfilling (PR #185); seed:rxn08880; unknown transporter

36. polyphosphate transport, v-c (r_4744)
   H+ [vacuole] + polyphosphate [vacuole] <=> H+ [cytoplasm] + polyphosphate [cytoplasm]
   Note: Volatile esters and polyphosphate curation (PR #337)

37. L-asparagine transport (r_1187)
   H+ [vacuole] + L-asparagine [cytoplasm] => H+ [cytoplasm] + L-asparagine [vacuole]
   Genes: AVT1 [YJR001W]
   Evidence: PMID 11274162

38. L-aspartate transport (r_1188)
   H+ [vacuole] + L-asparagine [vacuole] => H+ [cytoplasm] + L-asparagine [cytoplasm]
   Genes: AVT3 [YKL146W] or AVT4 [YNL101W]
   Evidence: PMID 11274162

39. L-glutamine transport (r_1197)
   H+ [vacuole] + L-glutamine [cytoplasm] => H+ [cytoplasm] + L-glutamine [vacuole]
   Genes: AVT1 [YJR001W]
   Evidence: PMID 11274162

40. L-glutamine transport (r_1198)
   H+ [vacuole] + L-glutamine [vacuole] => H+ [cytoplasm] + L-glutamine [cytoplasm]
   Genes: AVT3 [YKL146W] or AVT4 [YNL101W]
   Evidence: PMID 11274162

41. L-isoleucine transport (r_1203)
   H+ [vacuole] + L-isoleucine [cytoplasm] => H+ [cytoplasm] + L-isoleucine [vacuole]
   Genes: AVT1 [YJR001W]
   Evidence: PMID 11274162

42. L-isoleucine transport (r_1204)
   H+ [vacuole] + L-isoleucine [vacuole] => H+ [cytoplasm] + L-isoleucine [cytoplasm]
   Genes: AVT3 [YKL146W] or AVT4 [YNL101W]
   Evidence: PMID 11274162

43. L-leucine transport, vacuoluar (r_1209)
   H+ [vacuole] + L-leucine [cytoplasm] => H+ [cytoplasm] + L-leucine [vacuole]
   Genes: AVT1 [YJR001W]
   Evidence: PMID 11274162

44. L-leucine transport, vacuoluar (r_1210)
   H+ [vacuole] + L-leucine [vacuole] => H+ [cytoplasm] + L-leucine [cytoplasm]
   Genes: AVT3 [YKL146W] or AVT4 [YNL101W]
   Evidence: PMID 11274162

45. L-tyrosine transport (r_1221)
   H+ [vacuole] + L-tyrosine [cytoplasm] => H+ [cytoplasm] + L-tyrosine [vacuole]
   Genes: VBA2 [YBR293W] or AVT1 [YJR001W]
   Evidence: PMID 15572352

46. L-tyrosine transport (r_1222)
   H+ [vacuole] + L-tyrosine [vacuole] => H+ [cytoplasm] + L-tyrosine [cytoplasm]
   Genes: AVT3 [YKL146W] or AVT4 [YNL101W]
   Evidence: PMID 11274162

Genes: YBT1, YCF1, BPT1, AVT1, AVT3, AVT4, AVT6, YPQ1, VBA2, VBA3, VBA1, TPO1, TPO4, TPO2, TPO3, VVS1, PMC1